One subsystem of ecoli_k12_genome (kshitijtandon/fisabio-gapseq-workshop), a genome-scale metabolic model of an organism or community that the file does not name: 6 reactions and 3 genes.

1. Nicotinate-nucleotide:dimethylbenzimidazole phospho-D-ribosyltransferase, EC 2.4.2.21
   Nicotinate ribonucleotide + Dimethylbenzimidazole ⇌ H+ + Niacin + alpha-Ribazole 5'-phosphate  (cytosol)
   Genes: NP_416495.1

2. alpha-ribazole 5-phosphate phosphatase, EC 3.1.3.73
   H2O + alpha-Ribazole 5'-phosphate → Phosphate + alpha-Ribazole  (cytosol)
   Genes: NP_415171.1

3. Adenosylcobalamin 5'-phosphate synthase, EC 2.7.8.26
   alpha-Ribazole + Adenosylcobinamide-GDP ⇌ H+ + GMP + Calomide  (cytosol)
   Genes: NP_416496.1

4. Nicotinate-nucleotide 5-hydroxybenzimidazole phosphoribosyltransferase, EC 2.4.2.21
   Nicotinate ribonucleotide + 5-hydroxybenzimidazole → H+ + Niacin + N1-(5-Phospho-alpha-D-ribosyl)-5-hydroxybenzimidazole  (cytosol)
   Genes: NP_416495.1

5. adenosylcobinamide-GDP ribazoletransferase, EC 2.7.8.26
   Adenosylcobinamide-GDP + N1-(5-Phospho-alpha-D-ribosyl)-5-hydroxybenzimidazole → H+ + GMP + Coalpha-[alpha-(5-hydroxybenzimidazolyl)]-Cobeta-adenosylcobamide 5'-phosphate  (cytosol)
   Genes: NP_416496.1

6. adenosylcobalamin/?-ribazole phosphatase, EC 3.1.3.73
   H2O + Coalpha-[alpha-(5-hydroxybenzimidazolyl)]-Cobeta-adenosylcobamide 5'-phosphate → Phosphate + Coalpha-[alpha-(5-hydroxybenzimidazolyl)]-Cobeta-adenosylcobamide  (cytosol)
   Genes: NP_415171.1

Genes: NP_416495.1, NP_415171.1, NP_416496.1

Subsystem: benzimidazolyl adenosylcobamide biosynthesis from adenosylcobinamide-GDP